Purine metabolism in Lentilactobacillus farraginis DSM 18382 = JCM 14108
Subsystem of Lactobacillus farraginis DSM 18382 = JCM 14108 (Tjmoutinho/Lactobacillus), a genome-scale metabolic model of Lentilactobacillus farraginis DSM 18382 = JCM 14108. It holds 48 reactions and 51 genes.
The model file names no subsystems; reactions are grouped by the subsystem or pathway that their identifiers have in BiGG, VMH, KEGG or MetaCyc, so a group may be only a fragment of its pathway.

reaction | equation | compartment | EC | gene rule | PMID
ATP phosphohydrolase (protein-secreting) | H2O + ATP -> ADP + Phosphate + H+ | cytosol | 3.6.1.15, 3.6.1.3, 3.6.1.5 | 1423743_._5_._peg_._1105 or 1423743_._5_._peg_._2535 | -
guanosine-3',5'-bis(diphosphate) 3'-diphosphohydrolase | H2O + Guanosine 3',5'-bis(diphosphate) -> PPi + GDP | cytosol | 3.1.7.2 | 1423743_._5_._peg_._1294 | -
ATP:AMP phosphotransferase | ATP + AMP + H+ <-> 2 ADP | cytosol | 2.7.4.3 | 1423743_._5_._peg_._2146 | -
2'-Deoxyguanosine 5'-triphosphate:oxydized-thioredoxin 2'-oxidoreductase | GTP + trdrd -> H2O + dGTP + trdox | cytosol | 1.17.4.2 | 1423743_._5_._peg_._2010 or 1423743_._5_._peg_._2673 | -
ATP:deoxyguanosine 5'-phosphotransferase | ATP + Deoxyguanosine <-> ADP + H+ + dGMP | cytosol | 2.7.1.113 | ((1423743_._5_._peg_._2395 or 1423743_._5_._peg_._869) and (1423743_._5_._peg_._2395 or 1423743_._5_._peg_._869)) or (1423743_._5_._peg_._2395 or 1423743_._5_._peg_._869) | -
ATP:(d)GMP phosphotransferase | ATP + H+ + dGMP <-> ADP + dGDP | cytosol | 2.7.4.12, 2.7.4.8 | 1423743_._5_._peg_._2512 or 1423743_._5_._peg_._2512 | -
Adenosine ribohydrolase | H2O + Adenosine <-> D-Ribose + Adenine | cytosol | 3.2.2.1, 3.2.2.7, 3.2.2.8 | 1423743_._5_._peg_._1995 or 1423743_._5_._peg_._860 | -
Xanthosine ribohydrolase | H2O + Xanthosine <-> D-Ribose + XAN | cytosol | 3.2.2.1, 3.2.2.8 | 1423743_._5_._peg_._1995 or 1423743_._5_._peg_._860 | -
Inosine ribohydrolase | H2O + Inosine <-> D-Ribose + HYXN | cytosol | 3.2.2.1, 3.2.2.2, 3.2.2.8 | 1423743_._5_._peg_._1995 or 1423743_._5_._peg_._860 | -
Guanosine ribohydrolase | H2O + Guanosine <-> D-Ribose + Guanine | cytosol | 3.2.2.1, 3.2.2.8 | 1423743_._5_._peg_._1995 or 1423743_._5_._peg_._860 | -
GMP:diphosphate 5-phospho-alpha-D-ribosyltransferase | PRPP + Guanine -> PPi + H+ + GMP | cytosol | 2.4.2.22, 2.4.2.7, 2.4.2.8 | 1423743_._5_._peg_._2583 | -
inosine-5'-phosphate:NADP+ oxidoreductase (aminating) | NADPH + 2 H+ + GMP -> NADP + NH3 + IMP | cytosol | 1.6.6.8, 1.7.1.7 | 1423743_._5_._peg_._2776 | -
IMP:L-aspartate ligase (GDP-forming) | GTP + L-Aspartate + IMP -> Phosphate + GDP + 2 H+ + Adenylosuccinate | cytosol | 6.3.4.4 | 1423743_._5_._peg_._2777 | -
N6-(1,2-dicarboxyethyl)AMP AMP-lyase (fumarate-forming) | Adenylosuccinate <-> AMP + Fumarate | cytosol | 4.3.2.2 | 1423743_._5_._peg_._2778 or 1423743_._5_._peg_._2778 | -
1-(5'-Phosphoribosyl)-5-amino-4-(N-succinocarboxamide)-imidazole AMP-lyase | SAICAR <-> H+ + Fumarate + AICAR | cytosol | 4.3.2.2 | 1423743_._5_._peg_._2778 or 1423743_._5_._peg_._2778 | -
10-Formyltetrahydrofolate:5'-phosphoribosyl-5-amino-4-imidazolecarboxamide formyltransferase | 10-Formyltetrahydrofolate + AICAR <-> Tetrahydrofolate + FAICAR | cytosol | 2.1.2.3 | 1423743_._5_._peg_._688 and 1423743_._5_._peg_._688 | -
10-Formyltetrahydrofolate:5'-phosphoribosylglycinamide formyltransferase | 10-Formyltetrahydrofolate + GAR <-> H+ + Tetrahydrofolate + N-Formyl-GAR | cytosol | 2.1.2.2 | 1423743_._5_._peg_._687 or 1423743_._5_._peg_._687 | -
5'-Phosphoribosylformylglycinamide:L-glutamine amido-ligase (ADP-forming) | H2O + ATP + L-Glutamine + N-Formyl-GAR -> ADP + Phosphate + L-Glutamate + H+ + 5'-Phosphoribosylformylglycinamidine | cytosol | 6.3.5.3 | 1423743_._5_._peg_._683 and 1423743_._5_._peg_._684 | -
2-(Formamido)-N1-(5-phosphoribosyl)acetamidine cyclo-ligase (ADP-forming) | ATP + 5'-Phosphoribosylformylglycinamidine <-> ADP + Phosphate + H+ + AIR | cytosol | 6.3.3.1 | 1423743_._5_._peg_._686 or 1423743_._5_._peg_._686 | -
IMP 1,2-hydrolase (decyclizing) | H2O + IMP <-> FAICAR | cytosol | 2.1.2.3, 3.5.4.10 | 1423743_._5_._peg_._688 and 1423743_._5_._peg_._688 | -
IMP:NAD+ oxidoreductase | H2O + NAD + IMP <-> NADH + H+ + XMP | cytosol | 1.1.1.205 | 1423743_._5_._peg_._1624 | -
ATP:GMP phosphotransferase | ATP + H+ + GMP <-> ADP + GDP | cytosol | 2.7.4.8 | 1423743_._5_._peg_._2512 or 1423743_._5_._peg_._2512 | -
Guanine aminohydrolase | H2O + H+ + Guanine <-> NH3 + XAN | cytosol | 3.5.4.3 | 1423743_._5_._peg_._1414 or 1423743_._5_._peg_._1699 | -
XMP:pyrophosphate phosphoribosyltransferase | PRPP + XAN -> PPi + H+ + XMP | cytosol | 2.4.2.22, 2.4.2.8 | 1423743_._5_._peg_._2583 or 1423743_._5_._peg_._2652 | -
IMP:diphosphate phospho-D-ribosyltransferase | PRPP + HYXN -> PPi + H+ + IMP | cytosol | 2.4.2.8 | 1423743_._5_._peg_._2583 | -
AMP:diphosphate phospho-D-ribosyltransferase | PRPP + Adenine -> PPi + AMP + H+ | cytosol | 2.4.2.7, 2.4.2.8 | 1423743_._5_._peg_._1966 or 1423743_._5_._peg_._555 | -
5-phosphoribosylamine:diphosphate phospho-alpha-D-ribosyltransferase (glutamate-amidating) | H2O + L-Glutamine + PRPP -> PPi + L-Glutamate + H+ + 5-Phosphoribosylamine | cytosol | 2.4.2.14 | 1423743_._5_._peg_._685 or 1423743_._5_._peg_._1570 | -
5-Phospho-D-ribosylamine:glycine ligase (ADP-forming) | ATP + Glycine + 5-Phosphoribosylamine -> ADP + Phosphate + H+ + GAR | cytosol | 6.3.4.13 | 1423743_._5_._peg_._689 | -
1-(5-Phosphoribosyl)-5-amino-4-carboxyimidazole:L-aspartate ligase (ADP-forming) | ATP + L-Aspartate + 5'-Phosphoribosyl-4-carboxy-5-aminoimidazole -> ADP + Phosphate + H+ + SAICAR | cytosol | 6.3.2.6 | 1423743_._5_._peg_._681 or 1423743_._5_._peg_._686 | -
ADPribose ribophosphohydrolase | H2O + ADPribose -> AMP + 2 H+ + ribose-5-phosphate | cytosol | 3.6.1.-, 3.6.1.13, 3.6.1.21 | 1423743_._5_._peg_._1894 | -
ATP:deoxyadenosine 5'-phosphotransferase | ATP + Deoxyadenosine <-> ADP + H+ + dAMP | cytosol | 2.7.1.76 | (1423743_._5_._peg_._2395 or 1423743_._5_._peg_._869) and (1423743_._5_._peg_._2395 or 1423743_._5_._peg_._869) | -
ATP:dAMP phosphotransferase | ATP + H+ + dAMP <-> ADP + dADP | cytosol | 2.7.4.11, 2.7.4.3 | 1423743_._5_._peg_._2146 | -
2'-Deoxyadenosine 5'-diphosphate:oxidized-thioredoxin 2'-oxidoreductase | ADP + trdrd -> H2O + dADP + trdox | cytosol | 1.17.4.1 | 1423743_._5_._peg_._1477 and 1423743_._5_._peg_._1478 and 1423743_._5_._peg_._346 | -
ATP:GTP 3'-diphosphotransferase | ATP + GTP <-> AMP + 2 H+ + Guanosine 5'-triphosphate,3'-diphosphate | cytosol | 2.7.6.5 | 1423743_._5_._peg_._1294 or (1423743_._5_._peg_._1869 or 1423743_._5_._peg_._1997) | -
Urea amidohydrolase | H2O + 2 H+ + Urea -> CO2 + 2 NH3 | cytosol | 3.5.1.5 | 1423743_._5_._peg_._1663 or 1423743_._5_._peg_._699 | -
2',3'-Cyclic AMP 3'-nucleotidohydrolase | H2O + 2',3'-Cyclic AMP -> H+ + 3'-AMP | cytosol | 3.1.4.16 | 1423743_._5_._peg_._855 | -
2',3'-Cyclic GMP 3'-nucleotidohydrolase | H2O + 2',3'-Cyclic GMP -> H+ + Gp | cytosol | 3.1.4.16 | 1423743_._5_._peg_._855 | -
ATP:adenosine 5'-phosphotransferase | ATP + Adenosine <-> ADP + AMP + H+ | cytosol | 2.7.1.20, 2.7.1.74 | 1423743_._5_._peg_._936 | -
2'-Deoxyguanosine 5'-diphosphate:oxidized-thioredoxin 2'-oxidoreductase | GDP + trdrd -> H2O + dGDP + trdox | cytosol | 1.17.4.1 | 1423743_._5_._peg_._1477 and 1423743_._5_._peg_._1478 and 1423743_._5_._peg_._346 | -
ATP:carbamate phosphotransferase | ATP + CO2 + NH3 <-> ADP + 2 H+ + Carbamoylphosphate | cytosol | 2.7.2.2 | 1423743_._5_._peg_._1169 or 1423743_._5_._peg_._51 or 1423743_._5_._peg_._55 or 1423743_._5_._peg_._843 | -
5-Hydroxyisourate amidohydrolase | H2O + 5-Hydroxyisourate -> H+ + 5-Hydroxy-2-oxo-4-ureido-2,5-dihydro-1H-imidazole-5-carboxylate | cytosol | 3.5.2.17 | 1423743_._5_._peg_._191 or 1423743_._5_._peg_._2822 | -
rxn04457 | 5-Hydroxy-2-oxo-4-ureido-2,5-dihydro-1H-imidazole-5-carboxylate -> CO2 + (R)-Allantoin | cytosol | - | - | -
allantoate amidinohydrolase (decarboxylating) | H2O + 2 H+ + Allantoate -> CO2 + NH3 + Ureidoglycine | cytosol | 3.5.3.9 | 1423743_._5_._peg_._45 or 1423743_._5_._peg_._512 | -
Ureidoglycine aminohydrolase | H2O + Ureidoglycine <-> NH3 + Ureidoglycolate | cytosol | 3.5.3.-, 3.5.3.26 | (1423743_._5_._peg_._45 or 1423743_._5_._peg_._512) or (1423743_._5_._peg_._1170 or 1423743_._5_._peg_._2914) | -
(S)-Ureidoglycolate:NADP+ oxidoreductase | NADP + Ureidoglycolate <-> NADPH + H+ + Oxalurate | cytosol | 1.1.1.154 | 1423743_._5_._peg_._47 or 1423743_._5_._peg_._47 | -
(S)-Ureidoglycolate:NAD+ oxidoreductase | NAD + Ureidoglycolate <-> NADH + H+ + Oxalurate | cytosol | 1.1.1.154, 1.1.1.350 | 1423743_._5_._peg_._47 or 1423743_._5_._peg_._47 | -
2'-Deoxyadenosine 5'-triphosphate:oxydized-thioredoxin 2'-oxidoreductase | ATP + trdrd -> H2O + dATP + trdox | cytosol | 1.17.4.2 | 1423743_._5_._peg_._2010 or 1423743_._5_._peg_._2673 | -
rxn03323 | H2O + 2 H+ + 5-Ureido-4-imidazole carboxylate <-> CO2 + NH3 + 5-Amino-4-imidazole carboxylate | cytosol | 3.5.3.- | 1423743_._5_._peg_._1170 or 1423743_._5_._peg_._2914 | -